One subsystem of AGORA2 Klebsiella pneumoniae KCTC 2242, a genome-scale metabolic model of Klebsiella pneumoniae KCTC 2242, version 2.01: 29 reactions and 21 genes.
Reactions are grouped by the subsystem they have in other AGORA2 strains.

1. ATP synthase (four protons for one ATP), periplasmatic
   ADP [cytoplasm] + 4 H+ [periplasm] + phosphate [cytoplasm] => ATP [cytoplasm] + H2O [cytoplasm] + 3 H+ [cytoplasm]

2. cytochrome oxidase bd (ubiquinol-8: 2 protons), periplasmatic
   2 H+ [cytoplasm] + 0.5 O2 [cytoplasm] + Ubiquinol-8 [cytoplasm] => H2O [cytoplasm] + 2 H+ [periplasm] + Ubiquinone-8 [cytoplasm]

3. formate dehydrogenase (quinone-8: 2 protons), periplasmatic
   Formate [cytoplasm] + 3 H+ [cytoplasm] + Ubiquinone-8 [cytoplasm] => CO2 [cytoplasm] + 2 H+ [periplasm] + Ubiquinol-8 [cytoplasm]

4. FMNH2-dependent monooxygenase, EC 1.14.14.5
   Reduced FMN + Isethionic acid + O2 => FMN + glycolaldehyde + H2O + H+ + Sulfite  (cytoplasm)
   Genes: KPN2242_RS08330 or WP_002898293.1 or WP_002915347.1 or KPN2242_RS19620 or WP_004891250.1 or KPN2242_RS14075
   MetaNetX MNXR82815

5. FMNH2-dependent monooxygenase (methanesulfonate), EC 1.14.14.34, 1.14.14.5, 1.14.14.
   Reduced FMN + methanesulfonate + O2 => formaldehyde + FMN + H2O + H+ + Sulfite  (cytoplasm)
   Genes: WP_002915347.1 or KPN2242_RS19620 or KPN2242_RS14075 or WP_004891250.1 or KPN2242_RS08330 or WP_002898293.1
   MetaNetX MNXR82816

6. FMNH2-dependent monooxygenase (ethanesulfonate)
   ethanesulfonate + Reduced FMN + O2 => Acetaldehyde + FMN + H2O + H+ + Sulfite  (cytoplasm)
   Genes: KPN2242_RS14075 or WP_004891250.1 or KPN2242_RS19620 or WP_002915347.1 or KPN2242_RS08330 or WP_002898293.1
   MetaNetX MNXR82817

7. FMNH2-dependent monooxygenase (butanesulfonate), EC 1.14.14.5
   butanesulfonate + Reduced FMN + O2 => Butanal + FMN + H2O + H+ + Sulfite  (cytoplasm)
   Genes: WP_002898293.1 or KPN2242_RS08330 or WP_002915347.1 or KPN2242_RS19620 or WP_004891250.1 or KPN2242_RS14075
   MetaNetX MNXR82818

8. FMN-dependent monooxygenase (hexanesulfonate)
   Reduced FMN + hexanesulfonate + O2 => FMN + H2O + H+ + hexanal + Sulfite  (cytoplasm)
   Genes: KPN2242_RS14075 or WP_004891250.1 or KPN2242_RS19620 or WP_002915347.1 or WP_002898293.1 or KPN2242_RS08330
   MetaNetX MNXR94327

9. FMNH2-dependent monooxygenase (sulfoacetate)
   Reduced FMN + O2 + sulfoacetate => FMN + glyoxylate + H2O + H+ + Sulfite  (cytoplasm)
   Genes: WP_002898293.1 or KPN2242_RS08330 or WP_002915347.1 or KPN2242_RS19620 or WP_004891250.1 or KPN2242_RS14075
   MetaNetX MNXR82820

10. Fe2 NAD oxidoreductase
   2 Fe2+ + H+ + NAD+ <=> 2 Fe3+ + NADH  (cytoplasm)
   Genes: KPN2242_RS07425
   MetaNetX MNXR7459

11. flavin reductase (NAD), EC 1.5.1.36, 1.5.1.41
   H+ + NADH + Riboflavin => NAD+ + Reduced riboflavin  (cytoplasm)
   Genes: KPN2242_RS05105
   MetaNetX MNXR82867

12. frdo, EC 1.18.1.2
   Reduced ferredoxin + NADP+ => Oxidized ferredoxin + H+ + NADPH  (cytoplasm)
   Genes: WP_004173895.1 or KPN2242_RS24080 or WP_004224047.1

13. hydrogenase (ubiquinone-8: 2 protons), periplasmatic
   Hydrogen [cytoplasm] + 2 H+ [cytoplasm] + Ubiquinone-8 [cytoplasm] => 2 H+ [periplasm] + Ubiquinol-8 [cytoplasm]

14. NADH dehydrogenase (ubiquinone-8 ), EC 1.6.5.3
   H+ + NADH + Ubiquinone-8 => NAD+ + Ubiquinol-8  (cytoplasm)
   Genes: WP_002900778.1 or KPN2242_RS09025
   MetaNetX MNXR83430

15. NADH dehydrogenase (ubiquinone-8 & 3.5 protons), periplasmatic
   4.5 H+ [cytoplasm] + NADH [cytoplasm] + Ubiquinone-8 [cytoplasm] => 3.5 H+ [periplasm] + NAD+ [cytoplasm] + Ubiquinol-8 [cytoplasm]

16. Nitrate reductase (Ubiquinol-8), periplasmatic
   2 H+ [cytoplasm] + Nitrate [cytoplasm] + Ubiquinol-8 [cytoplasm] => H2O [cytoplasm] + 2 H+ [periplasm] + Nitrite [cytoplasm] + Ubiquinone-8 [cytoplasm]

17. nitrite Reductase (NADH), EC 1.7.1.15
   5 H+ + 3 NADH + Nitrite => 2 H2O + 3 NAD+ + Ammonium  (cytoplasm)
   Genes: KPN2242_RS14720 and KPN2242_RS22765 and (KPN2242_RS22760 or KPN2242_RS14725)
   MetaNetX MNXR83471

18. Nitrite reductase (NADP), EC 1.7.1.4
   5 H+ + 3 NADPH + Nitrite => 2 H2O + 3 NADP+ + Ammonium  (cytoplasm)
   Genes: KPN2242_RS22760 or KPN2242_RS14725 or KPN2242_RS22765
   MetaNetX MNXR83472

19. sn-glycerol 3-phosphate:quinone oxidoreductase
   Glycerol 3-phosphate + Chinone <=> Dihydroxyacetone phosphate + Hydroquinone  (cytoplasm)
   Genes: WP_004901088.1

20. cytochrome oxidase bd (menaquinol-8: 2 protons), periplasmatic
   2 H+ [cytoplasm] + Menaquinol 8 [cytoplasm] + 0.5 O2 [cytoplasm] => H2O [cytoplasm] + 2 H+ [periplasm] + Menaquinone 8 [cytoplasm]

21. NADH dehydrogenase (menaquinone-8 & 0 protons), EC 1.6.5.3
   H+ + Menaquinone 8 + NADH => Menaquinol 8 + NAD+  (cytoplasm)
   Genes: KPN2242_RS09025 or WP_002900778.1
   MetaNetX MNXR83428

22. Dimethyl sulfoxide reductase (Menaquinol 8), EC 1.8.5.3
   Dimethyl sulfoxide + Menaquinol 8 => Dimethyl sulfide + H2O + Menaquinone 8  (cytoplasm)
   Genes: (KPN2242_RS08125 or KPN2242_RS08130) and KPN2242_RS08115 and unknown gene
   MetaNetX MNXR26703

23. NADH dehydrogenase (menaquinone-8 & 2 protons), periplasmatic
   3 H+ [cytoplasm] + Menaquinone 8 [cytoplasm] + NADH [cytoplasm] => 2 H+ [periplasm] + Menaquinol 8 [cytoplasm] + NAD+ [cytoplasm]

24. Nitrate reductase (Menaquinol-8), periplasmatic
   2 H+ [cytoplasm] + Menaquinol 8 [cytoplasm] + Nitrate [cytoplasm] => H2O [cytoplasm] + 2 H+ [periplasm] + Menaquinone 8 [cytoplasm] + Nitrite [cytoplasm]

25. Trimethylamine N-oxide reductase (menaquinol 8), EC 1.6.6.9
   H+ + Menaquinol 8 + Trimethylamine N-oxide => H2O + Menaquinone 8 + trimethylamine  (cytoplasm)
   Genes: unknown gene and KPN2242_RS08115 and (KPN2242_RS08130 or KPN2242_RS08125)
   MetaNetX MNXR26708

26. Dimethyl sulfoxide reductase (Demethylmenaquinol 8), EC 1.8.5.3
   2-Demethylmenaquinol 8 + Dimethyl sulfoxide => 2-Demethylmenaquinone 8 + Dimethyl sulfide + H2O  (cytoplasm)
   Genes: (KPN2242_RS08130 or KPN2242_RS08125) and KPN2242_RS08115 and unknown gene
   MetaNetX MNXR26772

27. NADH dehydrogenase (demethylmenaquinone-8 & 2.8 protons), periplasmatic
   2-Demethylmenaquinone 8 [cytoplasm] + 3.8 H+ [cytoplasm] + NADH [cytoplasm] => 2-Demethylmenaquinol 8 [cytoplasm] + 2.8 H+ [periplasm] + NAD+ [cytoplasm]

28. Trimethylamine N-oxide reductase (demethylmenaquinol 8), EC 1.6.6.9
   2-Demethylmenaquinol 8 + H+ + Trimethylamine N-oxide => 2-Demethylmenaquinone 8 + H2O + trimethylamine  (cytoplasm)
   Genes: (KPN2242_RS08130 or KPN2242_RS08125) and unknown gene and KPN2242_RS08115
   MetaNetX MNXR26771

29. NADH dehydrogenase (demethylmenaquinone-8 & 0 protons), EC 1.6.5.3
   2-Demethylmenaquinone 8 + H+ + NADH => 2-Demethylmenaquinol 8 + NAD+  (cytoplasm)
   Genes: WP_002900778.1 or KPN2242_RS09025
   MetaNetX MNXR26765

Genes: KPN2242_RS08125, KPN2242_RS08130, KPN2242_RS08115, KPN2242_RS08330, WP_002898293.1, WP_002915347.1, KPN2242_RS19620, WP_004891250.1, KPN2242_RS14075, KPN2242_RS07425, KPN2242_RS05105, WP_004173895.1, KPN2242_RS24080, WP_004224047.1, KPN2242_RS09025, WP_002900778.1, KPN2242_RS14720, KPN2242_RS22765, KPN2242_RS22760, KPN2242_RS14725, WP_004901088.1

Subsystem: Respiration